Reactions with no subsystem in [Acidaminococcus] sp. CAG:917 (metagenomic species pangenome msp_1286) (part 1 of 2)
Subsystem of Gut microbiome atlas model msp_1286, a genome-scale metabolic model of [Acidaminococcus] sp. CAG:917 (metagenomic species pangenome msp_1286). It holds 370 reactions.

1. glutathione:NAD+ oxidoreductase, EC 1.8.1.7
   NADH + H+ + Oxidized glutathione → NAD + 2 GSH  (cytosol)

2. Biomass_Bacteria
   54.613 H2O + 59.98 ATP + 0.001787 NAD + 4.5e-05 NADH + 0.000335 NADPH + 0.000112 NADP + 0.000168 CoA + 0.01128 NH3 + 0.000223 FAD + 0.000223 Pyridoxal phosphate + 0.000223 S-Adenosyl-L-methionine + 0.000279 Acetyl-CoA + 0.2557 L-Glutamate + 0.000223 Heme + 0.003008 Mn2+ + 0.5953 Glycine + 0.003008 Zn2+ + 0.4991 L-Alanine + 0.2091 GTP + 0.3334 L-Lysine + 0.2342 L-Aspartate + 0.000223 GSH + 0.00376 Sulfate + 0.2874 L-Arginine + 0.1298 CTP + 0.2557 L-Glutamine + 0.2097 L-Serine + 0.000223 TPP + 0.003008 Cu2+ + 0.1493 L-Methionine + 0.1401 UTP + 0.004512 Ca2+ + 0.05523 L-Tryptophan + 0.18 L-Phenylalanine + 0.134 L-Tyrosine + 3.1e-05 Malonyl-CoA + 9.8e-05 Succinyl-CoA + 0.08899 L-Cysteine + 0.000223 Tetrahydrofolate + 0.004512 Cl- + 0.4378 L-Leucine + 0.02481 dATP + 0.03327 Putrescine + 0.0921 L-Histidine + 0.000223 5-10-Methylenetetrahydrofolate + 0.2148 L-Proline + 0.2342 L-Asparagine + 0.003008 Co2+ + 0.4119 L-Valine + 0.2465 L-Threonine + 0.000223 10-Formyltetrahydrofolate + 0.000223 Chorismate + 0.000223 Riboflavin + 0.02561 dGTP + 0.007519 Mg + 0.006744 Spermidine + 0.2823 L-Isoleucine + 0.000223 5-Methyltetrahydrofolate + 0.02561 dCTP + 0.02481 TTP + 0.000223 Siroheme + 5.5e-05 Bactoprenyl diphosphate + 0.006767 Fe2+ + 0.006767 fe3 + 0.001345 two linked disacharide tripeptide murein units (uncrosslinked, middle of chain) + 0.000605 two disacharide linked murein units, tripeptide crosslinked tetrapeptide (A2pm->D-ala) (middle of chain) + 0.005381 two linked disacharide tetrapeptide murein units (uncrosslinked, middle of chain) + 0.005448 two disacharide linked murein units, tetrapeptide corsslinked tetrapeptide (A2pm->D-ala) (middle of chain) + 0.000673 three disacharide linked murein units (tetrapeptide crosslinked tetrapeptide (A2pm->D-ala) & tetrapeptide corsslinked tetrapeptide (A2pm->D-ala)) (middle of chain) → 59.81 ADP + 58.8062 Phosphate + 0.7498 PPi + 59.81 H+ + Biomass  (cytosol)

3. Triphosphate phosphohydrolase, EC 3.6.1.25, 3.6.1.1
   Phosphate + PPi → H2O + Triphosphate  (cytosol)

4. adenylate kinase (Inorganic triphosphate), EC 2.7.4.3
   AMP + H+ + Triphosphate ⇌ ADP + PPi  (cytosol)

5. Adenosine 3',5'-bisphosphate 3'(2')-phosphohydrolase, EC 3.1.3.7
   H2O + Adenosine 3-5-bisphosphate → Phosphate + AMP + H+  (cytosol)

6. 6-Phospho-beta-D-glucosyl-(1,4)-D-gluxose glucohydrolase, EC 3.2.1.86
   H2O + cellobiose 6-phoshate → D-Glucose + D-glucose-6-phosphate  (cytosol)

7. Amylomaltase (maltohexaose), EC 2.4.1.25
   Maltose + Maltohexaose ⇌ D-Glucose + Maltoheptaose  (cytosol)

8. D-glucose O-acetyltransferase, EC 2.3.1.79
   Acetyl-CoA + D-Glucose → CoA + 6-Acetyl-D-glucose  (cytosol)

9. Glucokinase, EC 2.7.1.2
   ATP + D-Glucose → ADP + beta-D-Glucose 6-phosphate  (cytosol)

10. beta-glucosidase (methyl-alpha-D-glucoside), EC 3.2.1.21
   H2O + alpha-Methyl-D-glucoside ⇌ D-Glucose + Methanol  (cytosol)

11. beta-glucosidase, EC 3.2.1.21
   H2O + beta-Methylglucoside ⇌ D-Glucose + Methanol  (cytosol)

12. Protein-L-glutamate-O4-methyl-ester acylhydrolase, EC 3.1.1.61
   H2O + Protein glutamate methyl ester ⇌ H+ + Methanol + Protein glutamate  (cytosol)

13. S-Adenosyl-L-methionine:protein-L-glutamate O-methyltransferase, EC 2.1.1.80
   S-Adenosyl-L-methionine + Protein glutamate → S-Adenosyl-homocysteine + Protein glutamate methyl ester  (cytosol)

14. uroporphyrinogen methyltransferase, EC 2.1.1.107
   2 S-Adenosyl-L-methionine + UroporphyrinogenIII ⇌ 2 S-Adenosyl-homocysteine + 4 H+ + Sirohydrochlorin  (cytosol)

15. sirohydrochlorin ferrochelatase
   Fe2+ + Sirohydrochlorin ⇌ 2 H+ + Siroheme  (cytosol)

16. D-Glucose-6-phosphate ketol-isomerase, EC 5.3.1.9
   D-glucose-6-phosphate ⇌ D-fructose-6-phosphate  (cytosol)

17. Pyrophosphate:D-fructose-6-phosphate 1-phosphotransferase, EC 2.7.1.90
   PPi + D-fructose-6-phosphate → Phosphate + H+ + D-fructose-1,6-bisphosphate  (cytosol)

18. CTP:D-fructose-6-phosphate 1-phosphotransferase, EC 2.7.1.11
   CTP + D-fructose-6-phosphate → CDP + D-fructose-1,6-bisphosphate  (cytosol)

19. UTP:D-fructose-6-phosphate 1-phosphotransferase, EC 2.7.1.11
   UTP + D-fructose-6-phosphate → UDP + D-fructose-1,6-bisphosphate  (cytosol)

20. ITP:D-fructose-6-phosphate 1-phosphotransferase, EC 2.7.1.11
   ITP + D-fructose-6-phosphate → IDP + D-fructose-1,6-bisphosphate  (cytosol)

21. adentylate kinase (ITP), EC 2.7.4.3
   AMP + ITP ⇌ ADP + IDP  (cytosol)

22. Glycerophosphodiester glycerophosphohydrolase, EC 3.1.4.46
   H2O + Glycerophosphodiester → Alcohol + Glycerol-3-phosphate  (cytosol)

23. G3POA_BS, EC 2.3.1.15
   Glycerol-3-phosphate + 0.1 Palmitoyl-CoA + 0.03 strcoa + 0.03 Myristoyl-CoA + 0.07 fa11coa + 0.17 fa12coa + 0.01 fa1coa + 0.2 fa3coa + 0.34 fa4coa + 0.05 fa6coa ⇌ CoA + 0.01 1ag3p_BS  (cytosol)

24. glycerol-3-phosphate O-acyltransferase, EC 2.3.1.15
   Glycerol-3-phosphate + 0.1 Palmitoyl-CoA + 0.03 strcoa + 0.03 Myristoyl-CoA + 0.07 Iso-C17:0 CoA + 0.17 Anteiso-C17:0 CoA + 0.01 Iso-C14:0 CoA + 0.2 Iso-C15:0 CoA + 0.34 Anteiso-C15:0 CoA + 0.05 Iso-C16:0 CoA ⇌ CoA + 0.01 1ag3p_BS  (cytosol)

25. glycerol-3-phosphate acyltransferase (C12:0), EC 2.3.1.15
   Glycerol-3-phosphate + Dodecanoyl-ACP → ACP + 1-dodecanoyl-sn-glycerol 3-phosphate  (cytosol)

26. tetradecanoyl-ACP:[acyl-carrier-protein] transferase, EC 2.3.1.1
   CoA + Myristoyl-ACP ⇌ Myristoyl-CoA + ACP  (cytosol)

27. myristoyl-glycerol-3-phosphate O-acyltransferase, EC 2.3.1.15
   Glycerol-3-phosphate + Myristoyl-CoA → CoA + 1-tetradecanoyl-sn-glycerol 3-phosphate  (cytosol)

28. 1-tetradecanoyl-sn-glycerol 3-phosphate O-acyltransferase (n-C14:0), EC 2.3.1.51
   Myristoyl-ACP + 1-tetradecanoyl-sn-glycerol 3-phosphate → ACP + 1,2-ditetradecanoyl-sn-glycerol 3-phosphate  (cytosol)

29. 1-tetradec-7-enoyl-sn-glycerol 3-phosphate O-acyltransferase (n-C14:1), EC 2.3.1.51
   Tetradecenoyl-ACP + 1-tetradec-7-enoyl-sn-glycerol 3-phosphate ⇌ ACP + 1,2-ditetradec-7-enoyl-sn-glycerol 3-phosphate  (cytosol)

30. 1-octadec-7-enoyl-sn-glycerol 3-phosphate O-acyltransferase (n-C18:1), EC 2.3.1.51
   Octadecenoyl-ACP + 1-octadec-11-enoyl-sn-glycerol 3-phosphate ⇌ ACP + 1,2-dioctadec-11-enoyl-sn-glycerol 3-phosphate  (cytosol)

31. glycerol-3-phosphate acyltransferase (C14:1), EC 2.3.1.15
   Glycerol-3-phosphate + Tetradecenoyl-ACP ⇌ ACP + 1-tetradec-7-enoyl-sn-glycerol 3-phosphate  (cytosol)

32. glycerol-3-phosphate acyltransferase (C18:1), EC 2.3.1.15
   Glycerol-3-phosphate + Octadecenoyl-ACP ⇌ ACP + 1-octadec-11-enoyl-sn-glycerol 3-phosphate  (cytosol)

33. Lysophospholipase L1 (2-acylglycerophosphotidate, n-C18:1) (periplasm), EC 3.1.1.5
   H2O + 1-octadec-11-enoyl-sn-glycerol 3-phosphate → H+ + Glycerol-3-phosphate + octadecenoate  (cytosol)

34. glycerol-3-phosphate acyltransferase (C14:0), EC 2.3.1.15
   Glycerol-3-phosphate + Myristoyl-ACP → ACP + 1-tetradecanoyl-sn-glycerol 3-phosphate  (cytosol)

35. Lysophospholipase L1 (2-acylglycerophosphotidate, n-C14:0) (periplasm), EC 3.1.1.5
   H2O + 1-tetradecanoyl-sn-glycerol 3-phosphate → H+ + Glycerol-3-phosphate + Myristic acid  (cytosol)

36. glycerol-3-phosphate acyltransferase (C16:0), EC 2.3.1.15
   Glycerol-3-phosphate + Palmitoyl-ACP → ACP + 1-hexadecanoyl-sn-glycerol 3-phosphate  (cytosol)

37. 1-hexadecanoyl-sn-glycerol 3-phosphate O-acyltransferase (n-C16:0), EC 2.3.1.51
   Palmitoyl-ACP + 1-hexadecanoyl-sn-glycerol 3-phosphate → ACP + 1,2-dihexadecanoyl-sn-glycerol 3-phosphate  (cytosol)

38. CDP-diacylglycerol synthetase (n-C16:0), EC 2.7.7.41
   CTP + 1,2-dihexadecanoyl-sn-glycerol 3-phosphate ⇌ PPi + CDP-1,2-dihexadecanoylglycerol  (cytosol)

39. Phosphatidylglycerol synthase (n-C16:0), EC 2.7.8.5
   Glycerol-3-phosphate + CDP-1,2-dihexadecanoylglycerol → CMP + Phosphatidylglycerophosphate dihexadecanoyl  (cytosol)

40. Lysophospholipase L1 (2-acylglycerophosphotidate, n-C16:0) (periplasm), EC 3.1.1.5
   H2O + 1-hexadecanoyl-sn-glycerol 3-phosphate → H+ + Glycerol-3-phosphate + Palmitate  (cytosol)

41. glycerol-3-phosphate acyltransferase (C16:1), EC 2.3.1.15
   Glycerol-3-phosphate + Hexadecenoyl-ACP → ACP + 1-hexadec-9-enoyl-sn-glycerol 3-phosphate  (cytosol)

42. 1-hexadec-7-enoyl-sn-glycerol 3-phosphate O-acyltransferase (n-C16:1), EC 2.3.1.51
   Hexadecenoyl-ACP + 1-hexadec-9-enoyl-sn-glycerol 3-phosphate → ACP + 1,2-dihexadec-9-enoyl-sn-glycerol 3-phosphate  (cytosol)

43. CDP-diacylglycerol synthetase (n-C16:1), EC 2.7.7.41
   CTP + 1,2-dihexadec-9-enoyl-sn-glycerol 3-phosphate ⇌ PPi + CDP-1,2-dihexadec-9-enoylglycerol  (cytosol)

44. Phosphatidylglycerol synthase (n-C16:1), EC 2.7.8.5
   Glycerol-3-phosphate + CDP-1,2-dihexadec-9-enoylglycerol ⇌ CMP + Phosphatidylglycerophosphate dihexadec-9-enoyl  (cytosol)

45. Lysophospholipase L1 (2-acylglycerophosphotidate, n-C16:1) (periplasm), EC 3.1.1.5
   H2O + 1-hexadec-9-enoyl-sn-glycerol 3-phosphate → H+ + Glycerol-3-phosphate + hexadecenoate  (cytosol)

46. glycerol-3-phosphate acyltransferase (C18:0), EC 2.3.1.15
   Glycerol-3-phosphate + Octadecanoyl-ACP → ACP + 1-octadecanoyl-sn-glycerol 3-phosphate  (cytosol)

47. 1-octadecanoyl-sn-glycerol 3-phosphate O-acyltransferase (n-C18:0), EC 2.3.1.51
   Octadecanoyl-ACP + 1-octadecanoyl-sn-glycerol 3-phosphate → ACP + 1,2-dioctadecanoyl-sn-glycerol 3-phosphate  (cytosol)

48. CDP-diacylglycerol synthetase (n-C18:0), EC 2.7.7.41
   CTP + 1,2-dioctadecanoyl-sn-glycerol 3-phosphate ⇌ PPi + CDP-1,2-dioctadecanoylglycerol  (cytosol)

49. Phosphatidylglycerol synthase (n-C18:0), EC 2.7.8.5
   Glycerol-3-phosphate + CDP-1,2-dioctadecanoylglycerol ⇌ CMP + Phosphatidylglycerophosphate dioctadecanoyl  (cytosol)

50. Lysophospholipase L1 (2-acylglycerophosphotidate, n-C18:0) (periplasm), EC 3.1.1.5
   H2O + 1-octadecanoyl-sn-glycerol 3-phosphate → H+ + Glycerol-3-phosphate + ocdca  (cytosol)

51. Phosphatidylglycerol synthase (n-C12:0), EC 2.7.8.5
   Glycerol-3-phosphate + CDP-1,2-didodecanoylglycerol ⇌ CMP + Phosphatidylglycerophosphate didodecanoyl  (cytosol)

52. Phosphatidylglycerol synthase (n-C14:0), EC 2.7.8.5
   Glycerol-3-phosphate + CDP-1,2-ditetradecanoylglycerol ⇌ CMP + Phosphatidylglycerophosphate ditetradecanoyl  (cytosol)

53. Phosphatidylglycerol synthase (n-C14:1), EC 2.7.8.5
   Glycerol-3-phosphate + CDP-1,2-ditetradec-7-enoylglycerol ⇌ CMP + Phosphatidylglycerophosphate ditetradec-7-enoyl  (cytosol)

54. Phosphatidylglycerol synthase (n-C18:1), EC 2.7.8.5
   Glycerol-3-phosphate + CDP-1,2-dioctadec-11-enoylglycerol ⇌ CMP + Phosphatidylglycerophosphate dioctadec-11-enoyl  (cytosol)

55. palmitoyl-glycerol-3-phosphate O-acyltransferase, EC 2.3.1.15
   Glycerol-3-phosphate + Palmitoyl-CoA → CoA + 1-hexadecanoyl-sn-glycerol 3-phosphate  (cytosol)

56. palmitoyl-1-acylglycerol-3-phosphate O-acyltransferase, EC 2.3.1.51
   Palmitoyl-CoA + 1-hexadecanoyl-sn-glycerol 3-phosphate → CoA + 1,2-dihexadecanoyl-sn-glycerol 3-phosphate  (cytosol)

57. isoheptadecanoyl-glycerol-3-phosphate O-acyltransferase, EC 2.3.1.15
   Glycerol-3-phosphate + fa11coa → CoA + 1-isoheptadecanoyl-sn-glycerol 3-phosphate  (cytosol)

58. isoheptadecanoyl-1-acylglycerol-3-phosphate O-acyltransferase, EC 2.3.1.51
   fa11coa + 1-isoheptadecanoyl-sn-glycerol 3-phosphate → CoA + 1,2-diisoheptadecanoyl-sn-glycerol 3-phosphate  (cytosol)

59. isoheptadecanoyl-phosphatidate cytidylyltransferase, EC 2.7.7.41
   CTP + 1,2-diisoheptadecanoyl-sn-glycerol 3-phosphate ⇌ PPi + CDP-1,2-diisoheptadecanoylglycerol  (cytosol)

60. isoheptadecanoyl-CDPdiacylglycerol:sn-glycerol-3-phosphate 3-phosphatidyltransferase, EC 2.7.8.5
   Glycerol-3-phosphate + CDP-1,2-diisoheptadecanoylglycerol → CMP + Diisoheptadecanoylphosphatidylglycerophosphate  (cytosol)

61. anteisoheptadecanoyl-glycerol-3-phosphate O-acyltransferase, EC 2.3.1.15
   Glycerol-3-phosphate + fa12coa → CoA + 1-anteisoheptadecanoyl-sn-glycerol 3-phosphate  (cytosol)

62. anteisoheptadecanoyl-1-acylglycerol-3-phosphate O-acyltransferase, EC 2.3.1.51
   fa12coa + 1-anteisoheptadecanoyl-sn-glycerol 3-phosphate → CoA + 1,2-dianteisoheptadecanoyl-sn-glycerol 3-phosphate  (cytosol)

63. anteisoheptadecanoyl-phosphatidate cytidylyltransferase, EC 2.7.7.41
   CTP + 1,2-dianteisoheptadecanoyl-sn-glycerol 3-phosphate ⇌ PPi + CDP-1,2-dianteisoheptadecanoylglycerol  (cytosol)

64. anteisoheptadecanoyl-CDPdiacylglycerol:sn-glycerol-3-phosphate 3-phosphatidyltransferase, EC 2.7.8.5
   Glycerol-3-phosphate + CDP-1,2-dianteisoheptadecanoylglycerol → CMP + Dianteisoheptadecanoylphosphatidylglycerophosphate  (cytosol)

65. isotetradecanoyl-glycerol-3-phosphate O-acyltransferase, EC 2.3.1.15
   Glycerol-3-phosphate + fa1coa → CoA + 1-isotetradecanoyl-sn-glycerol 3-phosphate  (cytosol)

66. isotetradecanoyl-1-acylglycerol-3-phosphate O-acyltransferase, EC 2.3.1.51
   fa1coa + 1-isotetradecanoyl-sn-glycerol 3-phosphate → CoA + 1,2-diisotetradecanoyl-sn-glycerol 3-phosphate  (cytosol)

67. isotetradecanoyl-phosphatidate cytidylyltransferase, EC 2.7.7.41
   CTP + 1,2-diisotetradecanoyl-sn-glycerol 3-phosphate ⇌ PPi + CDP-1,2-diisotetradecanoylglycerol  (cytosol)

68. isotetradecanoyl-CDPdiacylglycerol:sn-glycerol-3-phosphate 3-phosphatidyltransferase, EC 2.7.8.5
   Glycerol-3-phosphate + CDP-1,2-diisotetradecanoylglycerol → CMP + Diisotetradecanoylphosphatidylglycerophosphate  (cytosol)

69. isopentadecanoyl-glycerol-3-phosphate O-acyltransferase, EC 2.3.1.15
   Glycerol-3-phosphate + fa3coa → CoA + 1-isopentadecanoyl-sn-glycerol 3-phosphate  (cytosol)

70. isopentadecanoyl-1-acylglycerol-3-phosphate O-acyltransferase, EC 2.3.1.51
   fa3coa + 1-isopentadecanoyl-sn-glycerol 3-phosphate → CoA + 1,2-diisopentadecanoyl-sn-glycerol 3-phosphate  (cytosol)

71. isopentadecanoyl-phosphatidate cytidylyltransferase, EC 2.7.7.41
   CTP + 1,2-diisopentadecanoyl-sn-glycerol 3-phosphate ⇌ PPi + CDP-1,2-diisopentadecanoylglycerol  (cytosol)

72. isopentadecanoyl-CDPdiacylglycerol:sn-glycerol-3-phosphate 3-phosphatidyltransferase, EC 2.7.8.5
   Glycerol-3-phosphate + CDP-1,2-diisopentadecanoylglycerol → CMP + Diisopentadecanoylphosphatidylglycerophosphate  (cytosol)

73. anteisopentadecanoyl-glycerol-3-phosphate O-acyltransferase, EC 2.3.1.15
   Glycerol-3-phosphate + fa4coa → CoA + 1-anteisopentadecanoyl-sn-glycerol 3-phosphate  (cytosol)

74. anteisopentadecanoyl-1-acylglycerol-3-phosphate O-acyltransferase, EC 2.3.1.51
   fa4coa + 1-anteisopentadecanoyl-sn-glycerol 3-phosphate → CoA + 1,2-dianteisopentadecanoyl-sn-glycerol 3-phosphate  (cytosol)

75. anteisopentadecanoyl-phosphatidate cytidylyltransferase, EC 2.7.7.41
   CTP + 1,2-dianteisopentadecanoyl-sn-glycerol 3-phosphate ⇌ PPi + CDP-1,2-dianteisopentadecanoylglycerol  (cytosol)

76. anteisopentadecanoyl-CDPdiacylglycerol:sn-glycerol-3-phosphate 3-phosphatidyltransferase, EC 2.7.8.5
   Glycerol-3-phosphate + CDP-1,2-dianteisopentadecanoylglycerol → CMP + Dianteisopentadecanoylphosphatidylglycerophosphate  (cytosol)

77. isohexadecanoyl-glycerol-3-phosphate O-acyltransferase, EC 2.3.1.15
   Glycerol-3-phosphate + fa6coa → CoA + 1-isohexadecanoyl-sn-glycerol 3-phosphate  (cytosol)

78. isohexadecanoyl-1-acylglycerol-3-phosphate O-acyltransferase, EC 2.3.1.51
   fa6coa + 1-isohexadecanoyl-sn-glycerol 3-phosphate → CoA + 1,2-diisohexadecanoyl-sn-glycerol 3-phosphate  (cytosol)

79. isohexadecanoyl-phosphatidate cytidylyltransferase, EC 2.7.7.41
   CTP + 1,2-diisohexadecanoyl-sn-glycerol 3-phosphate ⇌ PPi + CDP-1,2-diisohexadecanoylglycerol  (cytosol)

80. isohexadecanoyl-CDPdiacylglycerol:sn-glycerol-3-phosphate 3-phosphatidyltransferase, EC 2.7.8.5
   Glycerol-3-phosphate + CDP-1,2-diisohexadecanoylglycerol → CMP + Diisohexadecanoylphosphatidylglycerophosphate  (cytosol)

81. fatty-acid-CoA ligase (octadecanoate transport via vectoral Co-A coupling), EC 6.2.1.3
   ATP + CoA + H+ + ocdca → PPi + AMP + strcoa  (cytosol)

82. stearoyl-1-acylglycerol-3-phosphate O-acyltransferase, EC 2.3.1.51
   strcoa + 1-octadecanoyl-sn-glycerol 3-phosphate → CoA + 1,2-dioctadecanoyl-sn-glycerol 3-phosphate  (cytosol)

83. fatty-acid-CoA ligase (hexadecenoate transport via vectoral Co-A coupling), EC 6.2.1.3
   ATP + CoA + H+ + hexadecenoate → PPi + AMP + Hexadecenoyl-CoA  (cytosol)

84. myristoyl-1-acylglycerol-3-phosphate O-acyltransferase, EC 2.3.1.51
   Myristoyl-CoA + 1-tetradecanoyl-sn-glycerol 3-phosphate → CoA + 1,2-ditetradecanoyl-sn-glycerol 3-phosphate  (cytosol)

85. CDP-diacylglycerol synthetase (n-C14:0), EC 2.7.7.41
   CTP + 1,2-ditetradecanoyl-sn-glycerol 3-phosphate ⇌ PPi + CDP-1,2-ditetradecanoylglycerol  (cytosol)

86. fatty-acid-CoA ligase (octadecenoate transport via vectoral Co-A coupling), EC 6.2.1.3
   ATP + CoA + H+ + octadecenoate → PPi + AMP + Octadecenoyl-CoA  (cytosol)

87. Lysophospholipase L1 (2-acylglycerophosphotidate, n-C14:1) (periplasm), EC 3.1.1.5
   H2O + 1-tetradec-7-enoyl-sn-glycerol 3-phosphate → H+ + Glycerol-3-phosphate + tetradecenoate  (cytosol)

88. fatty-acid-CoA ligase (tetradecenoate transport via vectoral Co-A coupling), EC 6.2.1.3
   ATP + CoA + H+ + tetradecenoate → PPi + AMP + Tetradecenoyl-CoA  (cytosol)

89. CDP-diacylglycerol synthetase (n-C18:1), EC 2.7.7.41
   CTP + 1,2-dioctadec-11-enoyl-sn-glycerol 3-phosphate ⇌ PPi + CDP-1,2-dioctadec-11-enoylglycerol  (cytosol)

90. CDP-diacylglycerol synthetase (n-C14:1), EC 2.7.7.41
   CTP + 1,2-ditetradec-7-enoyl-sn-glycerol 3-phosphate ⇌ PPi + CDP-1,2-ditetradec-7-enoylglycerol  (cytosol)

91. 1-tetradecanoyl-sn-glycerol 3-phosphate O-acyltransferase (n-C12:0), EC 2.3.1.51
   Dodecanoyl-ACP + 1-dodecanoyl-sn-glycerol 3-phosphate → ACP + 1,2-didodecanoyl-sn-glycerol 3-phosphate  (cytosol)

92. CDP-diacylglycerol synthetase (n-C12:0), EC 2.7.7.41
   CTP + 1,2-didodecanoyl-sn-glycerol 3-phosphate ⇌ PPi + CDP-1,2-didodecanoylglycerol  (cytosol)

93. Lysophospholipase L1 (2-acylglycerophosphotidate, n-C12:0) (periplasm), EC 3.1.1.5
   H2O + 1-dodecanoyl-sn-glycerol 3-phosphate → H+ + Glycerol-3-phosphate + ddca  (cytosol)

94. fatty-acid-CoA ligase (dodecanoate transport via vectoral Co-A coupling), EC 6.2.1.3
   ATP + CoA + H+ + ddca → PPi + AMP + Lauroyl-CoA  (cytosol)

95. Glycerone phosphate phosphohydrolase (alkaline optimum), EC 3.1.3.1
   H2O + Glycerone-phosphate → Phosphate + H+ + Glycerone  (cytosol)

96. sn-Glycero-3-phospho-1-inositol glycerophosphohydrolase, EC 3.1.4.44, 3.1.4.46
   H2O + sn-glycero-3-Phospho-1-inositol → Glycerol-3-phosphate + L-Inositol  (cytosol)

97. Cystathionine L-homocysteine-lyase (deaminating), EC 4.4.1.8
   H2O + Cystathionine ⇌ NH3 + Pyruvate + Homocysteine  (cytosol)

98. 2-Acetolactate pyruvate-lyase (carboxylating), EC 2.2.1.6
   TPP + ALCTT ⇌ Pyruvate + 2-Hydroxyethyl-ThPP  (cytosol)

99. rxn05938, EC 1.2.7.1
   CoA + Pyruvate + Oxidizedferredoxin → CO2 + Acetyl-CoA + H+ + Reducedferredoxin  (cytosol)

100. Acetyl-CoA:maltose O-acetyltransferase, EC 2.3.1.79
   Acetyl-CoA + Maltose → CoA + Acetyl-maltose  (cytosol)

101. Acetyl-CoA:kanamycin-B N6'-acetyltransferase, EC 2.3.1.82
   Acetyl-CoA + Bekanamycin → CoA + H+ + N6'-Acetylkanamycin-B  (cytosol)

102. Acetyl-CoA:chloramphenicol O3-acetyltransferase, EC 2.3.1.28
   Acetyl-CoA + Chloramphenicol → CoA + Chloramphenicol 3-acetate  (cytosol)

103. Acyl-CoA:beta-D-galactoside 6-acetyltransferase, EC 2.3.1.18
   Acetyl-CoA + beta-D-Galactoside → CoA + 6-Acetyl-beta-D-galactoside  (cytosol)

104. Acetyl-CoA:carbon-dioxide ligase (ADP-forming), EC 6.4.1.2
   Acetyl-CoA + Carboxybiotin-carboxyl-carrier protein → Malonyl-CoA + Holo-[carboxylase]  (cytosol)

105. biotin-carboxyl-carrier-protein:carbon-dioxide ligase (ADP-forming), EC 6.3.4.14
   ATP + H2CO3 + Holo-[carboxylase] ⇌ ADP + Phosphate + H+ + Carboxybiotin-carboxyl-carrier protein  (cytosol)

106. Spermidine acetyltransferase (N8), EC 2.3.1.57
   Acetyl-CoA + Spermidine → CoA + H+ + N8-Acetylspermidine  (cytosol)

107. Spermidine acetyltransferase (spermine), EC 2.3.1.57
   2 Acetyl-CoA + Spermine → 2 CoA + 2 H+ + N1,N12-Diacetylspermine  (cytosol)

108. Acetyl-CoA:histone acetyltransferase, EC 2.3.1.48
   Acetyl-CoA + Histone-L-lysine → CoA + Acetylhistone  (cytosol)

109. acetyl-CoA:phosphinothricin N-acetyltransferase, EC 2.3.1.183
   Acetyl-CoA + Phosphinothricin ⇌ CoA + N-Acetylphinothricin  (cytosol)

110. L-Glutamate:ferredoxin oxidoreductase (transaminating), EC 1.4.7.1
   2 L-Glutamate + Oxidizedferredoxin ⇌ 2-Oxoglutarate + L-Glutamine + 2 H+ + Reducedferredoxin  (cytosol)

111. Oxalosuccinate:NADP+ oxidoreductase (decarboxylating), EC 1.1.1.42
   NADPH + CO2 + 2-Oxoglutarate → NADP + 2 H+ + Oxalosuccinate  (cytosol)

112. 2-oxoglutarate synthase (rev), EC 1.2.7.3
   CO2 + H+ + Succinyl-CoA + Reducedferredoxin ⇌ CoA + 2-Oxoglutarate + Oxidizedferredoxin  (cytosol)

113. rxn11732, EC 1.1.1.95
   NADH + 2-Oxoglutarate + H+ → NAD + 2-Hydroxyglutarate  (cytosol)

114. Reduced ferredoxin:H+ oxidoreductase, EC 1.12.7.2
   2 Oxidizedferredoxin + H2 → 2 H+ + 2 Reducedferredoxin  (cytosol)

115. Ferredoxin:NADP+ oxidoreductase, EC 1.18.1.2
   NADP + H+ + Reducedferredoxin ⇌ NADPH + Oxidizedferredoxin  (cytosol)

116. 2-oxobutanoate:ferredoxin 2-oxidoreductase (CoA-propionylating), EC 1.2.7.1, 1.2.7.2
   CoA + 2-Oxobutyrate + Oxidizedferredoxin ⇌ CO2 + H+ + Propionyl-CoA + Reducedferredoxin  (cytosol)

117. 3-(indol-3-yl)pyruvate:ferredoxin oxidoreductase, EC 1.2.7.8
   CO2 + H+ + S-2-(Indol-3-yl)acetyl-CoA + Reducedferredoxin → CoA + Indolepyruvate + Oxidizedferredoxin  (cytosol)

118. PDH2, EC 1.2.7.1
   CoA + Pyruvate + FMN + H+ → CO2 + Acetyl-CoA + FMNH2  (cytosol)

119. TMDSf, EC 2.1.1.45
   5-10-Methylenetetrahydrofolate + dUMP + FMNH2 ⇌ FMN + Tetrahydrofolate + dTMP  (cytosol)

120. 5,6,7,8-Tetrahydrofolate:NAD+ oxidoreductase, EC 1.5.1.3
   NAD + Tetrahydrofolate → NADH + 3 H+ + Folate  (cytosol)

121. 5,6,7,8-Tetrahydrofolate:NADP+ oxidoreductase, EC 1.5.1.3
   NADP + Tetrahydrofolate → NADPH + 3 H+ + Folate  (cytosol)

122. glycine-cleavage system (lipoamide) irreversible, mitochondrial, EC 2.1.2.10
   Tetrahydrofolate + S-aminomethyldihydrolipoamide ⇌ NH3 + 5-10-Methylenetetrahydrofolate + Dihydrolipoamide  (cytosol)

123. 5-Methyltetrahyfrofolate:(acceptor) oxidoreductase, EC 1.5.1.20, 1.7.99.5
   5-10-Methylenetetrahydrofolate + FADH2 ⇌ FAD + 5-Methyltetrahydrofolate  (cytosol)

124. Dihydrolipoamide:NAD+ oxidoreductase, EC 1.8.1.4
   NAD + Dihydrolipoamide ⇌ NADH + H+ + Lipoamide  (cytosol)

125. glycine-cleavage complex (lipoamide), mitochondrial, EC 1.4.4.2
   Glycine + H+ + Lipoamide ⇌ CO2 + S-aminomethyldihydrolipoamide  (cytosol)

126. Hypothetical enzyme
   H2O + Pyruvate + Glyceraldehyde3-phosphate → Phosphate + CO2 + 1-Deoxy-D-xylulose  (cytosol)

127. thiazole synthesis from xylulose
   L-Tyrosine + L-Cysteine + 1-Deoxy-D-xylulose → H2O + CO2 + NH3 + Pyruvate + 2 H+ + 4-Methyl-5--2-hydroxyethyl-thiazole + 4-Hydroxy-benzylalcohol  (cytosol)

128. rxn90005, EC 2.7.1.40
   Pyruvate + TTP ⇌ Phosphoenolpyruvate + dTDP  (cytosol)

129. UTP:pyruvate O2-phosphotransferase, EC 2.7.1.40
   UDP + Phosphoenolpyruvate → Pyruvate + UTP  (cytosol)

130. UTP:Sedoheptulose 7-phosphate 1-phosphotransferase, EC 2.7.1.11
   UTP + Sedoheptulose7-phosphate → UDP + Sedoheptulose 1,7-bisphosphate  (cytosol)

131. UDP-N-acetylglucosamine diphosphorylase, EC 2.7.7.23
   UTP + N-Acetyl-D-glucosamine1-phosphate ⇌ PPi + UDP-N-acetyl-D-galactosamine  (cytosol)

132. 4-hydroxy-benzyl-alcohol dehydrogenase
   NAD + 4-Hydroxy-benzylalcohol ⇌ NADH + H+ + p-Hydroxybenzaldehyde  (cytosol)

133. (S)-2-Aceto-2-hydroxybutanoate pyruvate-lyase (carboxylating), EC 2.2.1.6
   2-Oxobutyrate + 2-Hydroxyethyl-ThPP → TPP + 2-Aceto-2-hydroxybutanoate  (cytosol)

134. D-xylulose-5-phosphate:thiamin diphosphate, EC 2.2.1.1, 2.2.1.3
   TPP + D-Xylulose5-phosphate ⇌ Glyceraldehyde3-phosphate + 2-(1,2-Dihydroxyethyl)-TPP  (cytosol)

135. D-Sedoheptulose-7-phosphate:thiamin diphosphate, EC 2.2.1.1
   TPP + Sedoheptulose7-phosphate ⇌ ribose-5-phosphate + 2-(1,2-Dihydroxyethyl)-TPP  (cytosol)

136. thiamin diphosphatase, extracellular, EC 3.1.3.2
   2 H2O + TPP → 2 Phosphate + 2 H+ + Thiamin  (cytosol)

137. S-(5-deoxy-D-ribos-5-yl)-L-homocysteine homocysteine-lyase, EC 4.4.1.21
   H2O + S-Ribosylhomocysteine → D-Ribose + Homocysteine  (cytosol)

138. citrate hydro-lyase, EC 4.2.1.3
   Citrate ⇌ Isocitrate  (cytosol)

139. 10-Formyltetrahydrofolate:L-glutamate ligase (ADP-forming), EC 6.3.2.12, 6.3.2.17
   ATP + L-Glutamate + 10-Formyltetrahydrofolate → ADP + Phosphate + H+ + 10-Formyl-THF-L-glutamate  (cytosol)

140. 10-Formyltetrahydrofolyl L-glutamate:L-glutamate gamma-ligase, EC 6.3.2.17
   ATP + L-Glutamate + 10-Formyl-THF-L-glutamate → ADP + Phosphate + H+ + 10-Formyl-THF-polyglutamate  (cytosol)

141. Lactose 6-phosphate galactohydrolase, EC 3.2.1.23
   H2O + Lactose-6-phosphate → Phosphate + H+ + LACT  (cytosol)

142. Lactose galactohydrolase, EC 3.2.1.108, 3.2.1.23
   H2O + LACT → D-Glucose + Galactose  (cytosol)

143. aldose-1-epimerase, EC 5.1.3.3
   beta D-Galactose ⇌ Galactose  (cytosol)

144. butanoate:NAD+ delta2-oxidoreductase, EC 1.3.1.31
   NADH + H+ + 2-Butenoate → NAD + Butyrate  (cytosol)

145. Isomaltose 6-alpha-D-glucanohydrolase, EC 3.2.1.10
   H2O + Brachiose → 2 D-Glucose  (cytosol)

146. CTP:Sedoheptulose 7-phosphate 1-phosphotransferase, EC 2.7.1.11
   CTP + Sedoheptulose7-phosphate → CDP + Sedoheptulose 1,7-bisphosphate  (cytosol)

147. ITP:Sedoheptulose 7-phosphate 1-phosphotransferase, EC 2.7.1.11
   ITP + Sedoheptulose7-phosphate → IDP + Sedoheptulose 1,7-bisphosphate  (cytosol)

148. Pyrimidine-nucleoside:orthophosphate alpha-D-ribosyltransferase, EC 2.4.2.2
   Phosphate + N-D-Ribosylpyrimidine ⇌ Pyrimidine + Ribose 1-phosphate  (cytosol)

149. Purine nucleoside:orthophosphate ribosyltransferase, EC 2.4.2.1
   Phosphate + H+ + Nebularine ⇌ Purine + Ribose 1-phosphate  (cytosol)

150. Shikimate:NADP+ 5-oxidoreductase, EC 1.1.1.25
   NADPH + H+ + 5-Dehydroshikimate → NADP + Shikimate  (cytosol)

151. CTP:N-acylneuraminate cytidylyltransferase, EC 2.7.7.43
   CTP + N-Acylneuraminate → PPi + CMP-N-acylneuraminate  (cytosol)

152. 2-Acyl-sn-glycero-3-phosphocholine acylhydrolase, EC 3.1.1.5
   H2O + 3-Lysolecithin → Carboxylic acid + H+ + Glycerophosphocholine  (cytosol)

153. dTDPglucose 4-epimerase, EC 5.1.3.2
   dTDPglucose ⇌ dTDP-galactose  (cytosol)

154. 2,5-Dihydroxypyridine:oxygen 5,6-oxidoreductase, EC 1.13.11.9
   H2O + O2 + 2,5-Dihydroxypyridine → Formate + 2 H+ + Maleamate  (cytosol)

155. Formyl-L-methionyl peptide amidohydrolase, EC 3.5.1.88
   H2O + Formyl-L-methionyl peptide ⇌ Formate + H+ + Methionyl peptide  (cytosol)

156. Galactosylglycerol galactohydrolase, EC 3.2.1.23
   H2O + Galactosylglycerol → Glycerol + Galactose  (cytosol)

157. (S,S)-Butane-2,3-diol:NAD+ oxidoreductase, EC 1.1.1.76
   NAD + (S,S)-2,3-Butanediol ⇌ NADH + H+ + (S)-Acetoin  (cytosol)

158. Digalactosylceramide galactohydrolase, EC 3.2.1.22
   H2O + Digalactosylceramide → Galactose + Cerebroside  (cytosol)

159. N-Acetylmuramoyl-Ala amidohydrolase, EC 3.5.1.28
   H2O + N-Acetylmuramoyl-Ala ⇌ L-Alanine + N-Acetyl-D-muramoate  (cytosol)

160. N-Acetylmuramoyl-Ala amidohydrolase, EC 3.5.1.28
   H2O + N-Acetylmuramoyl-Ala ⇌ L-Alanine + N-Acetylmuramate  (cytosol)

161. Trihexosylceramide N-acetylhexosaminohydrolase, EC 3.2.1.52
   H2O + Globoside → N-Acetyl-D-chondrosamine + Trihexosylceramide  (cytosol)

162. (S)-4-Amino-5-oxopentanoate:NADP+ 5-oxidoreductase, EC 1.2.1.41
   NADP + Phosphate + L-Glutamate1-semialdehyde ⇌ NADPH + L-Glutamyl 1-phosphate  (cytosol)

163. Androstan-3alpha,17beta-diol:NAD+ oxidoreductase, EC 1.1.1.53
   NADH + H+ + Androstanolone → NAD + Androstan-3alpha,17beta-diol  (cytosol)

164. Glycodeoxycholate amidohydrolase, EC 3.5.1.24
   H2O + Glycodeoxycholate ⇌ Glycine + Deoxycholate  (cytosol)

165. aminopeptidase (pro-gly), EC 3.4.11.2
   H2O + L-Prolinylglycine ⇌ Glycine + L-Proline  (cytosol)

166. acetyl-phosphate ammonia:thioredoxin disulfide, EC 1.21.4.2
   Phosphate + Glycine + 2 H+ + trdrd → H2O + NH3 + Acetylphosphate + trdox  (cytosol)

167. Taurodeoxycholate amidohydrolase, EC 3.5.1.24
   H2O + Taurodeoxycholate ⇌ Taurine + Deoxycholate  (cytosol)

168. 1-(1-Alkenyl)-sn-glycero-3-phosphocholine acylhydrolase, EC 3.1.1.5
   H2O + 1-Alkenylglycerophosphocholine → H+ + Glycerophosphocholine + Alkenate  (cytosol)

169. ATP:L-methione S-adenosyltransferase, EC 2.5.1.6
   H2O + ATP + Selenomethionine ⇌ Phosphate + PPi + Se-Adenosylselenomethionine  (cytosol)

170. dTDP-6-deoxy-L-mannose:NADP+ 4-oxidoreductase, EC 1.1.1.133
   NADPH + H+ + GDP-4-oxo-L-rhamnose → NADP + GDP-L-rhamnose  (cytosol)

171. rxn03282, EC 1.1.1.1
   NAD + 5beta-Cholestane-3alpha,7alpha,26-triol ⇌ NADH + H+ + 3alpha,7alpha-Dihydroxy-5beta-cholestan-26-al  (cytosol)

172. Selenocystathionine Lysteine-lyase (deaminating), EC 4.4.1.1
   H2O + Selenocystathionine ⇌ NH3 + 2-Oxobutyrate + Selenocysteine  (cytosol)

173. Bilirubin beta-diglucuronide glucuronosohydrolase, EC 3.2.1.31
   2 H2O + 4 H+ + Bilirubin-bisglucuronoside → 2 Glucuronate + D-Urobilinogen  (cytosol)

174. Bilirubin beta-diglucuronide glucuronosohydrolase, EC 1.-.-.-, 3.2.1.31
   2 H2O + 6 H+ + Bilirubin-bisglucuronoside + Donor ⇌ 2 Glucuronate + D-Urobilinogen + Oxidized donor  (cytosol)

175. Undecaprenyl-diphospho-N-acetylmuramoyl-(N-acetylglucosamine)-, EC 6.3.1.2
   ATP + NH3 + Undecaprenyl-diphospho-N-acetylmuramoyl--N-acetylglucosamine-L-ala-D-glu-meso-2-6-diaminopimeloyl-D-ala-D-ala → ADP + Phosphate + H+ + Undecaprenyl-diphospho-N-acetylmuramoyl-(N-acetylglucosamine)-L-alanyl-D-glutaminyl-meso-2,6-diaminopimeloyl-D-alanyl-D-alanine  (cytosol)

176. Gal-beta1->3GalNAc-beta1->4Gal-beta1->4Glc-beta1->1'Cer, EC 3.2.1.23
   H2O + GA1 → Galactose + GA2  (cytosol)

177. beta-D-Galactosyl-1,4-beta-D-glucosylceramide, EC 3.2.1.52
   H2O + GA2 → N-Acetyl-D-chondrosamine + LacCer  (cytosol)

178. Acylneuraminyl hydrolase, EC 3.2.1.18
   H2O + GQ1 → Neu5Ac + GT1b  (cytosol)

179. rxn03467, EC 3.2.1.18
   H2O + GT1b → Neu5Ac + GD1b  (cytosol)

180. rxn03548, EC 1.1.1.1
   trans-3-Chloro-2-propene-1-ol → 2 H+ + 3-Chloroallyl aldehyde  (cytosol)

181. rxn03549, EC 1.1.1.1
   cis-3-Chloro-2-propene-1-ol → 2 H+ + 3-Chloroallyl aldehyde  (cytosol)

182. 2-Hydroxy-5-methyl-cis,cis-muconic semialdehyde formylhydrolase, EC 3.7.1.9
   H2O + 2-Hydroxy-5-methyl-cis,cis-muconic semialdehyde → Formate + H+ + 2-Oxohex-trans-4-enoate  (cytosol)

183. trans-hexaprenyltranstransferase, EC 2.5.1.30
   Isopentenyldiphosphate + all-trans-Hexaprenyl diphosphate → PPi + all-trans-Heptaprenyl diphosphate  (cytosol)

184. rxn12008, EC 2.5.1.-
   Isopentenyldiphosphate + all-trans-Heptaprenyl diphosphate → PPi + Farnesylfarnesylgeraniol  (cytosol)

185. (E)-octaprenyl-diphosphate:isopentenyl-diphosphate, EC 2.5.1.11
   Isopentenyldiphosphate + Farnesylfarnesylgeraniol → PPi + Solanesyl diphosphate  (cytosol)

186. (E)-nonaprenyl-diphosphate:isopentenyl-diphosphatenonaprenyltranstransferase, EC 2.5.1.-
   Isopentenyldiphosphate + Solanesyl diphosphate → PPi + all trans Decaprenyl diphosphate  (cytosol)

187. di-trans,poly-cis-decaprenyl-diphosphate:isopentenyl-diphosphate, EC 2.5.1.31
   Isopentenyldiphosphate + all trans Decaprenyl diphosphate → PPi + Bactoprenyl diphosphate  (cytosol)